Transport, extracellular in Rhodococcus rhodochrous ATCC 17895 (part 2 of 2)
Subsystem of AGORA2 Rhodococcus rhodochrous ATCC 17895, a genome-scale metabolic model of Rhodococcus rhodochrous ATCC 17895, version 2.01. It holds 158 reactions and 162 genes.

- ATP [cytosol] + Glycylphenylalanine [extracellular space] + H2O [cytosol] => ADP [cytosol] + Glycylphenylalanine [cytosol] + H+ [cytosol] + phosphate [cytosol]. Glycyl-L-phenylalanine transport via ABC system, encoded by (L299_RS0111205 or L299_RS0101945 or L299_RS0120255 or L299_RS0126935 or L299_RS0130495 or L299_RS0123025) or L299_RS0126920 or (L299_RS0114895 or L299_RS0123030 or L299_RS0120250 or L299_RS0130490) or (L299_RS0120210 or L299_RS0124630 or L299_RS0104455 or L299_RS0120235 or L299_RS0117160 or L299_RS0130475 or L299_RS0104765) or (L299_RS0109270 or L299_RS0123040 or L299_RS0110405 or L299_RS0111220 or L299_RS0116075 or L299_RS0114970 or L299_RS0111225 or L299_RS0126930 or L299_RS0130000).
- ATP [cytosol] + Glycylproline [extracellular space] + H2O [cytosol] => ADP [cytosol] + Glycylproline [cytosol] + H+ [cytosol] + phosphate [cytosol]. Glycyl-L-proline transport via ABC system, encoded by (L299_RS0123025 or L299_RS0130495 or L299_RS0101945 or L299_RS0120255 or L299_RS0111205 or L299_RS0126935) or L299_RS0126920 or (L299_RS0114895 or L299_RS0123030 or L299_RS0120250 or L299_RS0130490) or (L299_RS0104765 or L299_RS0130475 or L299_RS0120235 or L299_RS0124630 or L299_RS0117160 or L299_RS0104455 or L299_RS0120210) or (L299_RS0114970 or L299_RS0111225 or L299_RS0126930 or L299_RS0130000 or L299_RS0109270 or L299_RS0110405 or L299_RS0123040 or L299_RS0111220 or L299_RS0116075).
- ATP [cytosol] + Glycyl-L-tyrosine [extracellular space] + H2O [cytosol] => ADP [cytosol] + Glycyl-L-tyrosine [cytosol] + H+ [cytosol] + phosphate [cytosol]. Glycyl-L-tyrosine transport via ABC system, encoded by (L299_RS0123025 or L299_RS0130495 or L299_RS0120255 or L299_RS0101945 or L299_RS0111205 or L299_RS0126935) or L299_RS0126920 or (L299_RS0130490 or L299_RS0114895 or L299_RS0123030 or L299_RS0120250) or (L299_RS0130475 or L299_RS0104765 or L299_RS0124630 or L299_RS0120235 or L299_RS0117160 or L299_RS0104455 or L299_RS0120210) or (L299_RS0109270 or L299_RS0111220 or L299_RS0110405 or L299_RS0123040 or L299_RS0116075 or L299_RS0114970 or L299_RS0111225 or L299_RS0126930 or L299_RS0130000).
- Glycine [extracellular space] + H+ [extracellular space] <=> Glycine [cytosol] + H+ [cytosol]. Glycine Reversible Transport via Proton Symport, encoded by L299_RS0100440.
- H2O [extracellular space] <=> H2O [cytosol]. H2O Transport via Diffusion, no gene assigned.
- ATP [cytosol] + H2O [cytosol] + Protoheme [extracellular space] => ADP [cytosol] + H+ [cytosol] + Protoheme [cytosol] + phosphate [cytosol]. Heme transport via ABC system (EC 3.6.3.41), no gene assigned.
- ATP [cytosol] + H2O [cytosol] + hexanesulfonate [extracellular space] => ADP [cytosol] + H+ [cytosol] + hexanesulfonate [cytosol] + phosphate [cytosol]. hexanesulfonate transport via ABC system, encoded by (L299_RS0121405 or L299_RS0124130 or L299_RS0124190) and (L299_RS0121410 or L299_RS0124135) and L299_RS0124160.
- ATP [cytosol] + H2O [cytosol] + Hg2+ [cytosol] => ADP [cytosol] + H+ [cytosol] + Hg2+ [extracellular space] + phosphate [cytosol]. Mercury (Hg+2) ABC transporter, encoded by L299_RS0129095 or L299_RS0115140 or L299_RS0129050 or L299_RS0124385.
- Hypoxanthine [extracellular space] <=> Hypoxanthine [cytosol]. Hypoxanthine Transport, encoded by L299_RS0104005.
- ATP [cytosol] + H2O [cytosol] + L-isoleucine [extracellular space] => ADP [cytosol] + H+ [cytosol] + L-isoleucine [cytosol] + phosphate [cytosol]. L-isoleucine transport via ABC system, encoded by (L299_RS0121730 or L299_RS0100510 or L299_RS0112760 or L299_RS0105385) or (L299_RS0112755 or L299_RS0121710) or L299_RS0100500 or (L299_RS0112765 or L299_RS0121725 or L299_RS0100515 or L299_RS0109990 or L299_RS0105380) or (L299_RS0121715 or L299_RS0112775 or L299_RS0100505).
- H+ [extracellular space] + L-isoleucine [extracellular space] <=> H+ [cytosol] + L-isoleucine [cytosol]. L-isoleucine reversible transport via proton symport, encoded by L299_RS0104275.
- ATP [cytosol] + H2O [cytosol] + Chicory inulin [extracellular space] => ADP [cytosol] + H+ [cytosol] + Chicory inulin [cytosol] + phosphate [cytosol]. Inulin import through ABC transport system, no gene assigned.
- ATP [cytosol] + H2O [cytosol] + Isethionic acid [extracellular space] => ADP [cytosol] + H+ [cytosol] + Isethionic acid [cytosol] + phosphate [cytosol]. isethionate transport via ABC system, encoded by (L299_RS0124135 or L299_RS0121410) and (L299_RS0124130 or L299_RS0124190 or L299_RS0121405) and L299_RS0124160.
- L-cysteate(1-) [extracellular space] + ATP [cytosol] + H2O [cytosol] => L-cysteate(1-) [cytosol] + ADP [cytosol] + H+ [cytosol] + phosphate [cytosol]. L-cysteate transport via ABC system, encoded by (L299_RS0121405 or L299_RS0124190 or L299_RS0124130) and L299_RS0124160 and (L299_RS0124135 or L299_RS0121410).
- ATP [cytosol] + H2O [cytosol] + L-leucine [extracellular space] => ADP [cytosol] + H+ [cytosol] + L-leucine [cytosol] + phosphate [cytosol]. L-leucine transport via ABC system, encoded by (L299_RS0100510 or L299_RS0112760 or L299_RS0105385 or L299_RS0121730) or (L299_RS0112755 or L299_RS0121710) or L299_RS0100500 or (L299_RS0112765 or L299_RS0121725 or L299_RS0105380 or L299_RS0109990 or L299_RS0100515) or (L299_RS0121715 or L299_RS0100505 or L299_RS0112775).
- H+ [extracellular space] + L-leucine [extracellular space] <=> H+ [cytosol] + L-leucine [cytosol]. L-leucine reversible transport via proton symport, encoded by L299_RS0104275.
- H+ [extracellular space] + L-lysine [cytosol] <=> H+ [cytosol] + L-lysine [extracellular space]. L-lysine transport out via proton antiport reversible, encoded by L299_RS0116580.
- H+ [extracellular space] + L-lactate [extracellular space] <=> H+ [cytosol] + L-lactate [cytosol]. L-Lactate Reversible Transport via Proton Symport, no gene assigned.
- L-malate [extracellular space] + Sodium [extracellular space] <=> L-malate [cytosol] + Sodium [cytosol]. na1[c]/malate symporter, encoded by L299_RS0113505.
- H+ [extracellular space] + L-malate [extracellular space] <=> H+ [cytosol] + L-malate [cytosol]. L-malate reversible transport via proton symport, encoded by L299_RS0113505.
- ATP [cytosol] + H2O [cytosol] + Maltohexaose [extracellular space] => ADP [cytosol] + H+ [cytosol] + Maltohexaose [cytosol] + phosphate [cytosol]. maltohexaose transport via ABC system, encoded by L299_RS0127635 or L299_RS0127630 or L299_RS0127640.
- ATP [cytosol] + H2O [cytosol] + maltotriose [extracellular space] => ADP [cytosol] + H+ [cytosol] + maltotriose [cytosol] + phosphate [cytosol]. Maltotriose transport via ABC system (EC 3.6.3), encoded by L299_RS0127640 and L299_RS0127630 and L299_RS0127635 and unknown gene.
- ATP [cytosol] + H2O [cytosol] + Maltose [extracellular space] => ADP [cytosol] + H+ [cytosol] + Maltose [cytosol] + phosphate [cytosol]. maltose transport via ABC system (EC 3.6.3.19), encoded by L299_RS0127640 and L299_RS0127630 and L299_RS0127635.
- Maltose [extracellular space] + Phosphoenolpyruvate [cytosol] => Maltose 6-phosphate [cytosol] + Pyruvate [cytosol]. maltose transport via PEP:Pyr PTS, encoded by (L299_RS0118935 or L299_RS0117950) and unknown gene and L299_RS0117945 and unknown gene.
- ATP [cytosol] + H2O [cytosol] + L-methionyl-L-alanine [extracellular space] => ADP [cytosol] + H+ [cytosol] + L-methionyl-L-alanine [cytosol] + phosphate [cytosol]. L-methionyl-L-alanine transport via ABC system, encoded by (L299_RS0101945 or L299_RS0120255 or L299_RS0111205 or L299_RS0126935 or L299_RS0123025 or L299_RS0130495) or L299_RS0126920 or (L299_RS0114895 or L299_RS0123030 or L299_RS0120250 or L299_RS0130490) or (L299_RS0104765 or L299_RS0130475 or L299_RS0117160 or L299_RS0124630 or L299_RS0120235 or L299_RS0104455 or L299_RS0120210) or (L299_RS0114970 or L299_RS0111225 or L299_RS0126930 or L299_RS0130000 or L299_RS0109270 or L299_RS0111220 or L299_RS0123040 or L299_RS0110405 or L299_RS0116075).
- ATP [cytosol] + H2O [cytosol] + D-Methionine [extracellular space] => ADP [cytosol] + H+ [cytosol] + D-Methionine [cytosol] + phosphate [cytosol]. D-methionine transport via ABC system, encoded by L299_RS0103520 and unknown gene and L299_RS0103510.
- ATP [cytosol] + H2O [cytosol] + L-Methionine Sulfoxide [extracellular space] => ADP [cytosol] + H+ [cytosol] + L-Methionine Sulfoxide [cytosol] + phosphate [cytosol]. L-methionine S-oxide transport via ABC system, encoded by L299_RS0103520 and L299_RS0103510 and unknown gene.
- ATP [cytosol] + H2O [cytosol] + L-methionine-R-sulfoxide [extracellular space] => ADP [cytosol] + H+ [cytosol] + L-methionine-R-sulfoxide [cytosol] + phosphate [cytosol]. L-methionine R-oxide transport via ABC system, encoded by L299_RS0103520 and L299_RS0103510 and unknown gene.
- ATP [cytosol] + H2O [cytosol] + L-methionine [extracellular space] => ADP [cytosol] + H+ [cytosol] + L-methionine [cytosol] + phosphate [cytosol]. L-methionine transport via ABC system, encoded by L299_RS0103520 and L299_RS0103510 and unknown gene.
- D-Mannitol [extracellular space] + Phosphoenolpyruvate [cytosol] => D-Mannitol 1-phosphate [cytosol] + Pyruvate [cytosol]. mannitol transport via PEP:Pyr PTS, encoded by L299_RS0117945 and unknown gene and (L299_RS0118935 or L299_RS0117950) and unknown genes.
- ATP [cytosol] + H2O [cytosol] + Mn2+ [extracellular space] => ADP [cytosol] + H+ [cytosol] + Mn2+ [cytosol] + phosphate [cytosol]. manganese transport via ABC system (EC 3.6.3.35), encoded by L299_RS0123910 and unknown gene and L299_RS0123905 and L299_RS0123900.
- H+ [extracellular space] + Mn2+ [extracellular space] => H+ [cytosol] + Mn2+ [cytosol]. manganese transport in via proton symport, encoded by L299_RS0126455.
- ATP [cytosol] + H2O [cytosol] + 3-(n-Morpholino)Propanesulfonic Acid [extracellular space] => ADP [cytosol] + H+ [cytosol] + 3-(n-Morpholino)Propanesulfonic Acid [cytosol] + phosphate [cytosol]. MOPS transport via ABC system, encoded by (L299_RS0121410 or L299_RS0124135) and (L299_RS0121405 or L299_RS0124130 or L299_RS0124190) and L299_RS0124160.
- ATP [cytosol] + H2O [cytosol] + methanesulfonate [extracellular space] => ADP [cytosol] + H+ [cytosol] + methanesulfonate [cytosol] + phosphate [cytosol]. methanesulfonate transport via ABC system (periplasm), encoded by L299_RS0124160 and (L299_RS0124190 or L299_RS0124130 or L299_RS0121405) and (L299_RS0124135 or L299_RS0121410).
- H+ [extracellular space] + Sodium [cytosol] => H+ [cytosol] + Sodium [extracellular space]. sodium transport out via proton antiport, encoded by (L299_RS0129580 or L299_RS0117210) or (L299_RS0100790 or L299_RS0128225 or L299_RS0116685 or L299_RS0120230) or (unknown gene and (L299_RS0120230 or L299_RS0116685 or L299_RS0100790 or L299_RS0128225)).
- Ammonium [extracellular space] <=> Ammonium [cytosol]. Transport of Ammonium ion (EC 3.2.1.18), no gene assigned.
- ATP [cytosol] + H2O [cytosol] + nickel [extracellular space] => ADP [cytosol] + H+ [cytosol] + nickel [cytosol] + phosphate [cytosol]. nickel transport via ABC system (EC 3.6.3.24), encoded by L299_RS0104280.
- H+ [extracellular space] + Nitrite [extracellular space] <=> H+ [cytosol] + Nitrite [cytosol]. nitrite transport in via proton symport, reversible, encoded by L299_RS0120000 or L299_RS0101395.
- H+ [extracellular space] + Nitrate [extracellular space] => H+ [cytosol] + Nitrate [cytosol]. nitrate transport in via proton symport, encoded by L299_RS0120000 or L299_RS0101395.
- O2 [extracellular space] => O2 [cytosol]. O2 transport in via diffusion, no gene assigned.
- H+ [extracellular space] + octadecanoate (n-C18:0) [extracellular space] => H+ [cytosol] + octadecanoate (n-C18:0) [cytosol]. Octadecanoate transport via proton symport, no gene assigned.
- oxalate(2-) [cytosol] => oxalate(2-) [extracellular space]. Oxalate secretion by diffusion, no gene assigned.
- H+ [extracellular space] + phenylacetate [extracellular space] <=> H+ [cytosol] + phenylacetate [cytosol]. phenylacetate transport in via proton symporter, no gene assigned.
- ATP [cytosol] + H2O [cytosol] + Lead [cytosol] => ADP [cytosol] + H+ [cytosol] + Lead [extracellular space] + phosphate [cytosol]. Lead (Pb+2) ABC transporter, encoded by L299_RS0129050 or L299_RS0115140 or L299_RS0129095 or L299_RS0124385.
- H+ [extracellular space] + L-phenylalanine [extracellular space] <=> H+ [cytosol] + L-phenylalanine [cytosol]. L-phenylalanine reversible transport via proton symport, encoded by L299_RS0123795 and L299_RS0113890.
- ATP [cytosol] + H2O [cytosol] + phosphate [extracellular space] => ADP [cytosol] + H+ [cytosol] + 2 phosphate [cytosol]. phosphate transport via ABC system (EC 3.6.3.27), encoded by L299_RS0104925 and L299_RS0104930 and L299_RS0104935 and L299_RS0104940.
- H+ [extracellular space] + phosphate [extracellular space] <=> H+ [cytosol] + phosphate [cytosol]. Transport of Orthophosphate (EC 3.2.1.18), encoded by L299_RS0105365 or L299_RS0126160.
- H+ [cytosol] + Propionate [cytosol] <=> H+ [extracellular space] + Propionate [extracellular space]. Propionate transport via proton symport reversible, no gene assigned.
- H+ [cytosol] + Diphosphate [cytosol] => H+ [extracellular space] + Diphosphate [extracellular space]. Diphosphate export via proton symport, encoded by L299_RS0126160 or L299_RS0105365.
- L-proline [extracellular space] <=> L-proline [cytosol]. Transport of Proline via Pat4, encoded by L299_RS0121340 or L299_RS0122655 or L299_RS0119265 or L299_RS0109155.
- ATP [cytosol] + H2O [cytosol] + L-proline [extracellular space] => ADP [cytosol] + H+ [cytosol] + phosphate [cytosol] + L-proline [cytosol]. L-proline transport via ABC system, encoded by (L299_RS0123570 or L299_RS0111615) or L299_RS0123565.
- H+ [extracellular space] + L-proline [extracellular space] => H+ [cytosol] + L-proline [cytosol]. L proline transport in via proton symport, encoded by L299_RS0119265 or L299_RS0122655 or L299_RS0121340 or L299_RS0109155.
- H+ [extracellular space] + Riboflavin [extracellular space] <=> H+ [cytosol] + Riboflavin [cytosol]. riboflavin transport in via proton symport reversible, no gene assigned.
- Phosphoenolpyruvate [cytosol] + Salicin [extracellular space] => Pyruvate [cytosol] + Salicin 6-phosphate [cytosol]. salicin transport via PEP:Pyr PTS, encoded by L299_RS0117945 and unknown genes and (L299_RS0117950 or L299_RS0118935).
- Phosphoenolpyruvate [cytosol] + D-glucitol [extracellular space] => Pyruvate [cytosol] + D-Sorbitol 6-phosphate [cytosol]. D sorbitol transport via PEPPyr PTS, encoded by (L299_RS0118935 or L299_RS0117950) and unknown genes and L299_RS0117945 and unknown gene.
- H+ [extracellular space] + L-serine [extracellular space] <=> H+ [cytosol] + L-serine [cytosol]. L-serine reversible transport via proton symport, encoded by L299_RS0100440.
- H+ [extracellular space] + sulfate [extracellular space] <=> H+ [cytosol] + sulfate [cytosol]. sulfate transport in via proton symport, encoded by L299_RS0115595 or L299_RS0116970 or L299_RS0107105.
- ATP [cytosol] + H2O [cytosol] + Spermidine [extracellular space] => ADP [cytosol] + H+ [cytosol] + phosphate [cytosol] + Spermidine [cytosol]. spermidine transport via ABC system (EC 3.6.3.31), no gene assigned.
- H+ [extracellular space] + Succinate [extracellular space] <=> H+ [cytosol] + Succinate [cytosol]. succinate transport via proton symport, no gene assigned.
- Phosphoenolpyruvate [cytosol] + Sucrose [extracellular space] => Pyruvate [cytosol] + Sucrose 6-phosphate [cytosol]. sucrose transport via PEP:Pyr PTS (EC 2.7.1.69), encoded by (L299_RS0118935 or L299_RS0117950) and L299_RS0117945 and unknown genes.
- ATP [cytosol] + H2O [cytosol] + sulfoacetate [extracellular space] => ADP [cytosol] + H+ [cytosol] + phosphate [cytosol] + sulfoacetate [cytosol]. sulfoacetate transport via ABC system, encoded by (L299_RS0121410 or L299_RS0124135) and (L299_RS0121405 or L299_RS0124190 or L299_RS0124130) and L299_RS0124160.
- ATP [cytosol] + H2O [cytosol] + sulfate [extracellular space] => ADP [cytosol] + H+ [cytosol] + phosphate [cytosol] + sulfate [cytosol]. sulfate transport via ABC system (EC 3.6.3.25), encoded by L299_RS0102730 or (L299_RS0119400 and L299_RS0119395 and L299_RS0119390 and L299_RS0119385).
- ATP [cytosol] + H2O [cytosol] + Taurine [extracellular space] => ADP [cytosol] + H+ [cytosol] + phosphate [cytosol] + Taurine [cytosol]. taurine transport via ABC system (EC 3.6.3.36), encoded by ((L299_RS0121405 or L299_RS0124130 or L299_RS0124190) and L299_RS0124160 and (L299_RS0121410 or L299_RS0124135)) or L299_RS0105225.
- H+ [cytosol] + Thiamin [extracellular space] <=> H+ [extracellular space] + Thiamin [cytosol]. Thiamine Transport in via Proton Antiport, encoded by L299_RS0127130 or L299_RS0108980 or L299_RS0116200.
- Phosphoenolpyruvate [cytosol] + Trehalose [extracellular space] => Pyruvate [cytosol] + alpha,alpha-Trehalose 6-phosphate [cytosol]. trehalose transport via PEP:Pyr PTS (EC 2.7.1.69), encoded by L299_RS0117945 and unknown genes and (L299_RS0117950 or L299_RS0118935).
- H+ [extracellular space] + L-tryptophan [extracellular space] <=> H+ [cytosol] + L-tryptophan [cytosol]. L-tryptophan reversible transport via proton symport, encoded by L299_RS0123795.
- ATP [cytosol] + H2O [cytosol] + thiosulfate(2-) [extracellular space] => ADP [cytosol] + H+ [cytosol] + phosphate [cytosol] + thiosulfate(2-) [cytosol]. thiosulfate transport via ABC system (EC 3.6.3.25), encoded by L299_RS0119385 or L299_RS0119400.
- H+ [extracellular space] + L-tyrosine [extracellular space] <=> H+ [cytosol] + L-tyrosine [cytosol]. L-tyrosine reversible transport via proton symport, encoded by L299_RS0123795.
- H+ [extracellular space] + uracil [extracellular space] => H+ [cytosol] + uracil [cytosol]. uracil transport in via proton symport, encoded by (L299_RS0116200 or L299_RS0127130 or L299_RS0108980) or (L299_RS34895 or L299_RS0124245).
- Urea [extracellular space] <=> Urea [cytosol]. Urea Transport via Facilitate Diffusion, encoded by L299_RS0117185.
- ATP [cytosol] + H2O [cytosol] + L-valine [extracellular space] => ADP [cytosol] + H+ [cytosol] + phosphate [cytosol] + L-valine [cytosol]. L-valine transport via ABC system, encoded by (L299_RS0105385 or L299_RS0100510 or L299_RS0112760 or L299_RS0121730) or (L299_RS0121710 or L299_RS0112755) or L299_RS0100500 or (L299_RS0100515 or L299_RS0105380 or L299_RS0109990 or L299_RS0112765 or L299_RS0121725) or (L299_RS0112775 or L299_RS0121715 or L299_RS0100505).
- H+ [extracellular space] + L-valine [extracellular space] <=> H+ [cytosol] + L-valine [cytosol]. L-valine reversible transport via proton symport, encoded by L299_RS0104275.
- H+ [extracellular space] + Xanthine [extracellular space] => H+ [cytosol] + Xanthine [cytosol]. xanthine transport in via proton symport, encoded by L299_RS0111905.
- L-glutamate [extracellular space] + Sodium [extracellular space] => L-glutamate [cytosol] + Sodium [cytosol]. Major Facilitator (Mfs) Tcdb:2.A.18.6.3, encoded by L299_RS0130035.
- L-arginine [extracellular space] + Ornithine [cytosol] <=> L-arginine [cytosol] + Ornithine [extracellular space]. Y+Lat2 Utilized Transport, encoded by L299_RS0130525.
- Chloride [extracellular space] <=> Chloride [cytosol]. Major Facilitator(MFS) TCDB:2.A.1.14.6, no gene assigned.
- ATP [cytosol] + Cu2+ [extracellular space] + H2O [cytosol] => ADP [cytosol] + Cu2+ [cytosol] + H+ [cytosol] + phosphate [cytosol]. Copper transport via ABC system (EC 3.6.3.4), encoded by L299_RS0129050 or L299_RS0115140 or L299_RS0129095 or L299_RS0124385.
- ATP [cytosol] + Cu2+ [cytosol] + H2O [cytosol] => ADP [cytosol] + Cu2+ [extracellular space] + H+ [cytosol] + phosphate [cytosol]. Copper export via ATPase (EC 3.6.3, 3.6.3.4), encoded by L299_RS0115140 or L299_RS0129050 or L299_RS0129095 or L299_RS0124385.
- D-Glutamate [extracellular space] + H+ [cytosol] + D-Mannose [cytosol] <=> D-Glutamate [cytosol] + H+ [extracellular space] + D-Mannose [extracellular space]. glucose/mannose:H+ permease, encoded by L299_RS0110700.
- ATP [cytosol] + H2O [cytosol] + D-Mannose [extracellular space] => ADP [cytosol] + H+ [cytosol] + D-Mannose [cytosol] + phosphate [cytosol]. mannose transport via ABC transporter, no gene assigned.
- H+ [extracellular space] + D-Mannose [extracellular space] <=> H+ [cytosol] + D-Mannose [cytosol]. D-mannose transport in via proton symport reversible, encoded by L299_RS0110700.
- D-Mannose [extracellular space] + Phosphoenolpyruvate [cytosol] => D-Mannose 6-phosphate [cytosol] + Pyruvate [cytosol]. D-mannose transport via PEP:Pyr PTS, encoded by unknown gene and (L299_RS0117950 or L299_RS0118935) and unknown genes and L299_RS0117945.
- ATP [cytosol] + H2O [cytosol] + magnesium [extracellular space] => ADP [cytosol] + H+ [cytosol] + magnesium [cytosol] + phosphate [cytosol]. magnesium transport via ABC system (EC 3.6.3.2), no gene assigned.
- magnesium [cytosol] <=> magnesium [extracellular space]. magnesium transport in/out via permease (no H+), encoded by L299_RS0111245 or L299_RS0123605.
- ATP [cytosol] + H2O [cytosol] + D-ribose [cytosol] => ADP [cytosol] + H+ [cytosol] + phosphate [cytosol] + D-ribose [extracellular space]. D-ribose transport out via ABC system, encoded by (L299_RS0132485 or L299_RS0127050) and L299_RS0127045 and unknown gene and L299_RS35995.
- ATP [cytosol] + H2O [cytosol] + D-ribose [extracellular space] => ADP [cytosol] + H+ [cytosol] + phosphate [cytosol] + D-ribose [cytosol]. D-ribose transport via ABC system (EC 3.6.3.17), encoded by L299_RS35995 and (L299_RS0127050 or L299_RS0132485) and unknown gene and L299_RS0127045.